One subsystem of Lactobacillus parafarraginis F0439 (Tjmoutinho/Lactobacillus), a genome-scale metabolic model of Lentilactobacillus parafarraginis F0439: 4 reactions and 5 genes.
The model file names no subsystems; reactions are grouped by the subsystem or pathway that their identifiers have in BiGG, VMH, KEGG or MetaCyc, so a group may be only a fragment of its pathway.

1. 2-phenylacetamide amidohydrolase, EC 3.5.1.4
   H2O + H+ + 2-Phenylacetamide <=> NH3 + PACT  (cytosol)
   Genes: 797515_._3_._peg_._1895

2. acetaldehyde:NAD+ oxidoreductase (CoA-acetylating), EC 1.2.1.10
   NAD + CoA + Acetaldehyde <=> NADH + Acetyl-CoA + H+  (cytosol)
   Genes: 797515_._3_._peg_._1366

3. (S)-3-hydroxyacyl-CoA:NAD+ oxidoreductase, EC 1.1.1.157, 1.1.1.35
   NAD + 4 H+ + (3S)-3-Hydroxyadipyl-CoA <=> NADH + 3-Oxoadipyl-CoA  (cytosol)
   Genes: 797515_._3_._peg_._1158 or 797515_._3_._peg_._1158

4. L-Phenylalanine:2-oxoglutarate aminotransferase, EC 2.6.1.1, 2.6.1.5, 2.6.1.57
   2-Oxoglutarate + L-Phenylalanine <=> L-Glutamate + Phenylpyruvate  (cytosol)
   Genes: 797515_._3_._peg_._2782 or 797515_._3_._peg_._336

Subsystem: Phenylalanine metabolism